Porphyrin and chlorophyll metabolism in an organism that the file does not name
Subsystem of Published model iVM679, a genome-scale metabolic model of an organism that the file does not name. It holds 12 reactions.
The model file names no subsystems; reactions are grouped by the subsystem or pathway that their identifiers have in BiGG, VMH, KEGG or MetaCyc, so a group may be only a fragment of its pathway.

1. Nicotinate-nucleotide:dimethylbenzimidazole (R04148)
   dmbzid + nicrnt ⇌ 5prdmbz + nac  (cytoplasm)

2. S-Adenosyl-L-methionine:1-precorrin-6Y C5,15-methyltransferase (R05149)
   2 amet + pre6 ⇌ 2 ahcys + co2 + pre8  (cytoplasm)

3. S-Adenosyl-L-methionine:precorrin-3B C17-methyltransferase (R05180)
   amet + pre3 ⇌ ahcys + pre4  (cytoplasm)

4. S-adenosyl-L-methionine:precorrin-4 C11 methyltransferase (R05181)
   amet + pre4 ⇌ ahcys + pre5  (cytoplasm)

5. S-adenosyl-L-methionine:cobalt-factor-II C20-methyltransferase (R05808)
   amet + copre2 ⇌ ahcys + copre3  (cytoplasm)

6. precorrin-3B C17-methyltransferase (R05809)
   amet + copre3 ⇌ ahcys + copre4  (cytoplasm)

7. cobalt-precorrin-4 methyltransferase (R05810)
   amet + copre4 ⇌ ahcys + copre5a  (cytoplasm)

8. Precorrin 8X 11,12-methylmutase (R05177)
   pre8 ⇌ hgb  (cytoplasm)

9. Adenosyl cobinamide phosphate guanyltransferase (R05222)
   adocbip + gtp ⇌ agdpcbi + ppi  (cytoplasm)

10. Adenosylcobalamin 5'-phosphate synthase (R05223)
   adocbl + gmp ⇌ agdpcbi + rdmbzi  (cytoplasm)

11. precorrin-8X methylmutase (R05814)
   copre8 ⇌ cobya  (cytoplasm)

12. coproporphyrinogen-III:S-adenosyl-L-methionine (R06895)
   2 amet + cpppg3 ⇌ 2 co2 + 2 dad-5 + 2 met-L + pppg9  (cytoplasm)